P3_C9 (Mvgnu/glyclact): Nucleotides
Organism: an organism or community that the file does not name
4 reactions and 4 genes.
The model file names no subsystems; reactions are grouped by the subsystem or pathway that their identifiers have in BiGG, VMH, KEGG or MetaCyc, so a group may be only a fragment of its pathway.

- DAMP + DATP <=> 2 DADP in the cytosol. Adenylate kinase (d form), encoded by ANFKBPLA_00431.
- ADPglucose + H2O => AMP + D-Glucose 1-phosphate + 2 H+ in the cytosol. ADPglucose diphosphatase (EC 3.6.1.13, 3.6.1.21, 3.6.1.9), no gene assigned.
- ATP + DIDP; 2'-deoxyinosine-5'-diphosphate(3-) <=> ADP + DITP(4-) in the cytosol. Nucleoside-diphosphate kinase (ATP dIDP) (EC 2.7.4.6), encoded by ANFKBPLA_01387.
- ATP + H+ + Sulfate => Adenosine 5'-phosphosulfate + Diphosphate in the cytosol. Sulfate adenylyltransferase (EC 2.7.7.4), encoded by ANFKBPLA_01267 or ANFKBPLA_01268.